filtered-Reactions.tbl (DriesClose/Validation-PaRMMoSaHN): 8-amino-7-oxononanoate biosynthesis IV
Organism: an organism or community that the file does not name
12 reactions and 1 gene.

1. (3R)-3-Hydroxypalmitoyl-[acyl-carrier-protein]:NADP+ oxidoreductase (rxn05336_c0), EC 1.1.1.100
   NADP + R-3-hydroxypalmitoyl-acyl-carrierprotein- <=> H+ + NADPH + 3-oxohexadecanoyl-acp  (cytosol)
   Genes: NOEMGP_14435
   KEGG R04543; MetaNetX MNXR94946

2. (3R)-3-Hydroxyhexanoyl-[acyl-carrier-protein]:NADP+ oxidoreductase (rxn05337_c0), EC 1.1.1.100
   NADP + D-3-Hydroxyhexanoyl-[acp] <=> H+ + NADPH + 3-Oxohexanoyl-[acp]  (cytosol)
   Genes: NOEMGP_14435
   KEGG R04953; MetaNetX MNXR94952

3. (3R)-3-Hydroxydecanoyl-[acyl-carrier-protein]:NADP+ oxidoreductase (rxn05338_c0), EC 1.1.1.100
   H+ + NADPH + 3-oxodecanoyl-acp => NADP + (R)-3-Hydroxydecanoyl-[acyl-carrier protein]  (cytosol)
   Genes: NOEMGP_14435
   KEGG R04534; MetaNetX MNXR94941

4. (3R)-3-Hydroxybutanoyl-[acyl-carrier protein]:NADP+ oxidoreductase (rxn05339_c0), EC 1.1.1.100
   NADP + (R)-3-Hydroxybutanoyl-[acyl-carrier protein] <=> H+ + NADPH + Acetoacetyl-ACP  (cytosol)
   Genes: NOEMGP_14435
   KEGG R04533; MetaNetX MNXR94951

5. (3R)-3-Hydroxydodecanoyl-[acyl-carrier-protein]:NADP+ oxidoreductase (rxn05340_c0), EC 1.1.1.100
   NADP + D-3-Hydroxydodecanoyl-[acp] <=> H+ + NADPH + 3-oxododecanoyl-acp  (cytosol)
   Genes: NOEMGP_14435
   KEGG R04964; MetaNetX MNXR94942

6. (3R)-3-Hydroxyoctanoyl-[acyl-carrier-protein]:NADP+ oxidoreductase (rxn05341_c0), EC 1.1.1.100
   NADP + (R)-3-Hydroxyoctanoyl-[acyl-carrier protein] <=> H+ + NADPH + 3-oxooctanoyl-acp  (cytosol)
   Genes: NOEMGP_14435
   KEGG R04536; MetaNetX MNXR94953

7. (3R)-3-Hydroxytetradecanoyl-[acyl-carrier-protein]:NADP+ oxidoreductase (rxn05342_c0), EC 1.1.1.100
   NADP + HMA <=> H+ + NADPH + 3-oxotetradecanoyl-acp  (cytosol)
   Genes: NOEMGP_14435
   KEGG R04566; MetaNetX MNXR94944

8. 3-oxoacyl-[acyl-carrier-protein] reductase (n-C12:1) (rxn07987_c0), EC 1.1.1.100
   H+ + NADPH + 3-oxo-cis-dodec-5-enoyl-[acyl-carrier protein] <=> NADP + (R)-3-hydroxy-cis-dodec-5-enoyl-[acyl-carrier protein]  (cytosol)
   Genes: NOEMGP_14435

9. 3-oxoacyl-[acyl-carrier-protein] reductase (n-C14:1) (rxn07989_c0), EC 1.1.1.100
   H+ + NADPH + 3-oxo-cis-myristol-7-eoyl-[acyl-carrier protein] <=> NADP + (R)-3-hydroxy-cis-myristol-7-eoyl-[acyl-carrier protein]  (cytosol)
   Genes: NOEMGP_14435

10. 3-oxoacyl-[acyl-carrier-protein] reductase (n-C16:1) (rxn07991_c0), EC 1.1.1.100
   H+ + NADPH + 3-oxo-cis-palm-9-eoyl-[acyl-carrier protein] <=> NADP + (R)-3-hydroxy-cis-palm-9-eoyl-[acyl-carrier protein]  (cytosol)
   Genes: NOEMGP_14435

11. 3-oxoacyl-[acyl-carrier-protein] reductase (n-C18:0) (rxn07992_c0), EC 1.1.1.100
   H+ + NADPH + 3-Oxooctadecanoyl-[acyl-carrier protein] <=> NADP + R-3-Hydroxyoctadecanoyl-acyl-carrierprotein-  (cytosol)
   Genes: NOEMGP_14435

12. 3-oxoacyl-[acyl-carrier-protein] reductase (n-C18:1) (rxn07993_c0), EC 1.1.1.100
   H+ + NADPH + 3-oxo-cis-vacc-11-enoyl-[acyl-carrier protein] <=> NADP + (R)-3-hydroxy-cis-vacc-11-enoyl-[acyl-carrier protein]  (cytosol)
   Genes: NOEMGP_14435